Transport of unknown mechanism in an organism or community that the file does not name
Subsystem of lane122s000600_bin.4.o (franciscozorrilla/soil_auxo), a genome-scale metabolic model of an organism or community that the file does not name. It holds 3 reactions.
The model file names no subsystems; reactions are grouped by the subsystem or pathway that their identifiers have in BiGG, VMH, KEGG or MetaCyc, so a group may be only a fragment of its pathway.

1. 4 Aminobenzoate mitochondrial transport via diffusion (4ABZt)
   4-Aminobenzoate [cytosol] ⇌ 4-Aminobenzoate [extracellular space]
   MetaNetX MNXR94995

2. Release of biotin across the basolatral membrane (BTNTe)
   Biotin [cytosol] ⇌ Biotin [extracellular space]
   Rhea 28458, 28459; MetaNetX MNXR96333

3. Succinate transport via diffusion (SUCCt)
   Succinate [extracellular space] ⇌ Succinate [cytosol]
   MetaNetX MNXR104619